AGORA2 Escherichia coli KTE138: Urea cycle
Organism: Escherichia coli KTE138
8 reactions and 18 genes.

1. N-acetylglutamate synthase (ACGS), EC 2.3.1.1
   Acetyl-CoA + L-glutamate → N-acetyl-L-glutamate(2-) + CoA + H+  (cytosol)
   Genes: 1169388.3.2845_1.peg

2. Acetylornithine deacetylase, reversible (ACODAr), EC 3.5.1.14, 3.5.1.16
   N(2)-acetyl-L-ornithine + H2O ⇌ Acetate + Ornithine  (cytosol)
   Genes: 1169388.3.1351.peg or 1169388.3.1799_10.peg or 1169388.3.2669_14.peg or 1169388.3.3416_8.peg

3. Glycine Amidinotransferase, Cytosolic (GLYAMDTRc), EC 2.1.4.1
   L-arginine + Glycine ⇌ guanidinoacetic acid + Ornithine  (cytosol)
   Genes: WK1_RS09575 or WK1_RS17735 or WK1_RS21630 or WK1_RS02160

4. ornithine carbamoyltransferase (OCBT), EC 2.1.3.3
   Carbamoyl phosphate + Ornithine ⇌ L-citrulline + H+ + phosphate  (cytosol)
   Genes: 1169388.3.4355_21.peg

5. Ornithine Decarboxylase (ORNDC), EC 4.1.1.17
   H+ + Ornithine → CO2 + Putrescine  (cytosol)
   Genes: (WK1_RS18395 or WP_001297242.1 or WP_000839757.1 or WK1_RS07025) or (WP_001120711.1 or WK1_RS07805)

6. Spermidine Synthase (SPMS), EC 2.5.1.16
   S-Adenosylmethioninamine + Putrescine → 5-Methylthioadenosine + H+ + Spermidine  (cytosol)
   Genes: WK1_RS21090

7. N-acetyl-g-glutamyl-phosphate reductase (AGPR), EC 1.2.1.38
   2-acetamido-5-oxopentanoate + NADP+ + phosphate ⇌ N-acetyl-L-gamma-glutamyl phosphate(3-) + H+ + NADPH  (cytosol)
   Genes: 1169388.3.4057.peg

8. L-Glutamate 5-Semialdehyde Dehydratase (Spontaneous) (G5SADs)
   L-Glutamate 5-semialdehyde → 1-Pyrroline-5-carboxylate + H2O + H+  (cytosol)

Genes: 1169388.3.2845_1.peg, 1169388.3.1351.peg, 1169388.3.1799_10.peg, 1169388.3.2669_14.peg, 1169388.3.3416_8.peg, 1169388.3.4057.peg, WK1_RS09575, WK1_RS17735, WK1_RS21630, WK1_RS02160, 1169388.3.4355_21.peg, WK1_RS18395, WP_001297242.1, WP_000839757.1, WK1_RS07025, WP_001120711.1, WK1_RS07805, WK1_RS21090